1-Acyl-sn-glycero-3-phosphoethanolamine (N-C12:0) metabolism (SMP0693246)

Organism: Cetobacterium somerae ATCC BAA-474
Category: Metabolite Pathway / Metabolic
Propagated by homology from SMP0652505

Description
The metabolism of 1-Acyl-sn-glycero-3-phosphoethanolamine compounds represents a tightly coordinated sequence of biosynthetic and degradative processes that connect lipid metabolism with central carbon pathways such as glycolysis. The pathway typically begins with the formation of glycerol 3-phosphate, generated through the NADPH-dependent reduction of dihydroxyacetone phosphate (DHAP) by glycerol-3-phosphate dehydrogenase, linking the lipid pathway to glycolytic intermediates. This glycerol 3-phosphate then serves as a foundational scaffold for phospholipid biosynthesis. In the first acylation step, glycerol-3-phosphate acyltransferase transfers an acyl group from a corresponding acyl-CoA (such as lauroyl-, myristoyl-, or palmitoyl-CoA) to the sn-1 position, producing a lysophosphatidic acid (LysoPA) species. A second acyl chain, typically unsaturated, is added at the sn-2 position by 1-acylglycerol-3-phosphate O-acyltransferase, forming a fully acylated phosphatidic acid (PA). This PA is then activated by CDP-diglyceride synthetase using cytidine triphosphate (CTP) to yield CDP-diacylglycerol (CDP-DG), a key intermediate in the biosynthesis of phospholipids. Through the action of phosphatidylserine synthase, L-serine is incorporated to form phosphatidylserine (PS), which is subsequently decarboxylated by phosphatidylserine decarboxylase to produce phosphatidylethanolamine (PE). This PE can then undergo N-acylation of its ethanolamine headgroup, catalyzed by phospholipase A1, which transfers an additional acyl group (often saturated) from an acyl-CoA to form 1-Acyl-sn-glycero-3-phosphoethanolamine (N-acyl-PE). At this point, the N-acyl-PE molecule may function as a membrane-associated signaling or structural lipid. However, it can also be routed back into central metabolism. Glycerophosphoryl diester phosphodiesterase hydrolyzes the compound to yield 1-acyl-sn-glycerol 3-phosphate, ethanolamine, and a proton. The liberated ethanolamine is further catabolized by ethanolamine ammonia-lyase, which converts it into acetaldehyde and ammonia. Acetaldehyde is then oxidized by acetaldehyde dehydrogenase in the presence of NAD⁺ and Coenzyme A to form acetyl-CoA, a core metabolic intermediate that feeds directly into the TCA cycle or glycolysis via the acetyl-CoA.